Alternate Carbon Metabolism in an organism or community that the file does not name (part 2 of 2)
Subsystem of P1_D10 (Mvgnu/glyclact), a genome-scale metabolic model of an organism or community that the file does not name. It holds 211 reactions and 230 genes.
The model file names no subsystems; reactions are grouped by the subsystem or pathway that their identifiers have in BiGG, VMH, KEGG or MetaCyc, so a group may be only a fragment of its pathway.

- 6-Phospho-beta-D-glucosyl-(1,4)-D-glucose + H2O -> D-Glucose 6-phosphate + D-Glucose in the cytosol. 6-phospho-beta-glucosidase, encoded by AAFPMBHG_02389 or AAFPMBHG_02868 or AAFPMBHG_04470 or AAFPMBHG_04596. MetaNetX MNXR96242.
- Cyclic diguanosine monophosphate + H2O -> 5-Phosphoguanylyl(3->5)guanosine + H+ in the cytosol. 3,5-cyclic-nucleotide phosphodiesterase, encoded by AAFPMBHG_00030 or AAFPMBHG_00458 or AAFPMBHG_01257 or AAFPMBHG_01320 or AAFPMBHG_01351 or AAFPMBHG_02080 or AAFPMBHG_02559 or AAFPMBHG_03549 or AAFPMBHG_03630 or AAFPMBHG_04463 or AAFPMBHG_04711 or AAFPMBHG_04880. MetaNetX MNXR96524.
- Trans-Cinnamate + H+ + Nicotinamide adenine dinucleotide - reduced + O2 -> Cis-3-(3-carboxyethenyl)-3,5-cyclohexadiene-1,2-diol + Nicotinamide adenine dinucleotide in the cytosol. Cinnamate dioxygenase (EC 1.14.12.19), encoded by AAFPMBHG_03658 and AAFPMBHG_03659 and AAFPMBHG_03660. Rhea 25058, 25059; KEGG R06783; MetaNetX MNXR96722.
- Cis-3-(3-carboxyethenyl)-3,5-cyclohexadiene-1,2-diol + Nicotinamide adenine dinucleotide -> 2,3-dihydroxicinnamic acid + H+ + Nicotinamide adenine dinucleotide - reduced in the cytosol. 2,3-dihydroxycinnamate dehydrogenase (EC 1.3.1.87), encoded by AAFPMBHG_03661. Rhea 25066, 25067; KEGG R06785; MetaNetX MNXR97378.
- Cytidine + H2O -> Cytosine + D-Ribose in the cytosol. Cytidine hydrolase (EC 3.2.2.3, 3.2.2.8), encoded by AAFPMBHG_00203 or AAFPMBHG_00253 or AAFPMBHG_01212. Rhea 27958, 27959; KEGG R02137; MetaNetX MNXR97040.
- 2,3-diaminopropionate + H2O + H+ -> 2 Ammonium + Pyruvate in the cytosol. 2,3-diaminopropionate amonnia lyase (EC 4.3.1.15), encoded by AAFPMBHG_02271. Rhea 22084, 22085; KEGG R00195; MetaNetX MNXR97138.
- Diacetylchitobiose-6-phosphate + H2O -> N-Acetyl-D-glucosamine 6-phosphate + N-Acetyl-D-glucosamine in the cytosol. Diacetylchitobiose-6-phosphate hydrolase, encoded by AAFPMBHG_04470. MetaNetX MNXR96671.
- 2,5-diketo-D-gluconate + H+ + Nicotinamide adenine dinucleotide phosphate - reduced -> 2-Dehydro-L-gulonate + Nicotinamide adenine dinucleotide phosphate in the cytosol. 2,5-diketo-D-gluconate reductase, encoded by AAFPMBHG_01880 or AAFPMBHG_03036. MetaNetX MNXR97489.
- 2-Dehydro-L-gulonate + H+ + Nicotinamide adenine dinucleotide - reduced -> D-Gluconate + Nicotinamide adenine dinucleotide in the cytosol. 2-Dehydro-L-gulonate reductase to gluconate (NADH), encoded by AAFPMBHG_02101. MetaNetX MNXR94785.
- 2-Dehydro-L-gulonate + H+ + Nicotinamide adenine dinucleotide phosphate - reduced -> D-Gluconate + Nicotinamide adenine dinucleotide phosphate in the cytosol. 2-Dehydro-L-gulonate reductase to gluconate (NADPH), encoded by AAFPMBHG_02101. MetaNetX MNXR94786.
- 2-Dehydro-L-gulonate + H+ + Nicotinamide adenine dinucleotide - reduced -> L-Idonate + Nicotinamide adenine dinucleotide in the cytosol. 2-dehydro-L-gulonate reductase (NADH), encoded by AAFPMBHG_02101. MetaNetX MNXR94787.
- 2-Dehydro-L-gulonate + H+ + Nicotinamide adenine dinucleotide phosphate - reduced -> L-Idonate + Nicotinamide adenine dinucleotide phosphate in the cytosol. 2-dehydro-L-gulonate reductase (NADPH), encoded by AAFPMBHG_02101. MetaNetX MNXR94788.
- 2,5-diketo-D-gluconate + H+ + Nicotinamide adenine dinucleotide - reduced -> 5-Dehydro-D-gluconate + Nicotinamide adenine dinucleotide in the cytosol. 2,5-diketo-D-gluconate reductase (NADH), encoded by AAFPMBHG_02101. Rhea 30103, 30104; MetaNetX MNXR97490.
- 2,5-diketo-D-gluconate + H+ + Nicotinamide adenine dinucleotide phosphate - reduced -> 5-Dehydro-D-gluconate + Nicotinamide adenine dinucleotide phosphate in the cytosol. 2,5-diketo-D-gluconate reductase (NADPH) (EC 1.1.1.215), encoded by AAFPMBHG_02101. Rhea 27634, 27635; KEGG R08879; MetaNetX MNXR97491.
- ATP + Deoxyribose -> 2-Deoxy-D-ribose 5-phosphate + ADP + H+ in the cytosol. Deoxyribokinase (EC 2.7.1.15), encoded by AAFPMBHG_03098 or AAFPMBHG_03131. KEGG R02750; MetaNetX MNXR97781.
- 2-Deoxy-D-ribose 5-phosphate -> Acetaldehyde + Glyceraldehyde 3-phosphate in the cytosol. Deoxyribose-phosphate aldolase (EC 4.1.2.4), encoded by AAFPMBHG_03132 or AAFPMBHG_04611. Rhea 12821, 12822; KEGG R01066; MetaNetX MNXR97787.
- 2-Deoxy-D-ribose 1-phosphate <-> 2-Deoxy-D-ribose 5-phosphate in the cytosol. Phosphopentomutase 2 (deoxyribose) (EC 5.4.2.7), encoded by AAFPMBHG_04601. Rhea 25205, 25206; KEGG R02749; MetaNetX MNXR103116.
- D-tartrate -> H2O + Oxaloacetate in the cytosol. D(-)-tartrate dehydratase (EC 4.2.1.81), encoded by AAFPMBHG_02864 or AAFPMBHG_03853. Rhea 18289, 18290; KEGG R00340; MetaNetX MNXR97802.
- D-Xylonate <-> 2-dehydro-3-deoxy-D-arabinonate + H2O in the cytosol. D-xylonate dehydratase, encoded by AAFPMBHG_01267.
- D-Fructose 1-phosphate + H2O -> D-Fructose + Phosphate in the cytosol. D-fructose 1-phosphate phosphatase, encoded by AAFPMBHG_02740 or AAFPMBHG_03302 or AAFPMBHG_03482 or AAFPMBHG_04021.
- L-Fucose <-> L-fuculose in the cytosol. L-fucose isomerase (EC 5.3.1.3), encoded by AAFPMBHG_02469. MetaNetX MNXR99468.
- ATP + L-fuculose -> ADP + L-Fuculose 1-phosphate + H+ in the cytosol. L-fuculokinase (EC 2.7.1.51), encoded by AAFPMBHG_02468. Rhea 12376, 12377; KEGG R03241; MetaNetX MNXR99469.
- H2O + Sucrose 6-phosphate -> D-Fructose + D-Glucose 6-phosphate in the cytosol. Beta-fructofuranosidase (EC 3.2.1.26), encoded by AAFPMBHG_03825. KEGG R03921; MetaNetX MNXR99590.
- ATP + D-Fructose 1-phosphate -> ADP + D-Fructose 1,6-bisphosphate + H+ in the cytosol. Fructose-1-phosphate kinase (EC 2.7.1.56), encoded by AAFPMBHG_01312. Rhea 14213, 14214; MetaNetX MNXR99652.
- Psicoselysine <-> Fructoselysine in the cytosol. Fructoselysine 3-epimerase, no gene assigned. Rhea 28390, 28391; MetaNetX MNXR99654.
- ATP + Fructoselysine -> ADP + Fructoselysine Phosphate + H+ in the cytosol. Fructoselysine Kinase, no gene assigned. MetaNetX MNXR99655.
- Glycerol 2-phosphate + H2O -> Glycerol + Phosphate in the cytosol. Glycerol-2-phosphate phosphatase (EC 3.1.3.19), encoded by AAFPMBHG_01639. Rhea 13105, 13106; KEGG R01043; MetaNetX MNXR99852.
- Glycerol 2-phosphate + H2O -> Glycerol + Phosphate in the periplasm. Glycerol 2-phosphate phosphatase (periplasmic) (EC 3.1.3.19), encoded by AAFPMBHG_00453. Rhea 13105, 13106; KEGG R01043; MetaNetX MNXR99852.
- D-Galactarate -> 5-Dehydro-4-deoxy-D-glucarate + H2O in the cytosol. Galactarate dehydratase (EC 4.2.1.42), encoded by AAFPMBHG_00870 or AAFPMBHG_04165. Rhea 16005, 16006; KEGG R05608; MetaNetX MNXR99955.
- 5-Dehydro-4-deoxy-D-glucarate -> 2-Hydroxy-3-oxopropanoate + Pyruvate in the cytosol. 5-dehydro-4-deoxyglucarate aldolase (EC 4.1.2.20), encoded by AAFPMBHG_03927. Rhea 27726, 27727; KEGG R02754; MetaNetX MNXR100219.
- Hydroxypyruvate <-> 2-Hydroxy-3-oxopropanoate in the cytosol. Hydroxypyruvate isomerase (EC 5.3.1.22), encoded by AAFPMBHG_00804 or AAFPMBHG_01510. Rhea 11952, 11953; KEGG R01394; MetaNetX MNXR100692.
- 2-Hydroxy-3-oxopropanoate + H+ + Nicotinamide adenine dinucleotide - reduced <-> (R)-Glycerate + Nicotinamide adenine dinucleotide in the cytosol. Tartronate semialdehyde reductase (EC 1.1.1.60), encoded by AAFPMBHG_03928. Rhea 18845, 18846; KEGG R01745; MetaNetX MNXR100682.
- L-Galactonate + Nicotinamide adenine dinucleotide -> H+ + Nicotinamide adenine dinucleotide - reduced + D-Tagaturonate in the cytosol. L-galactonate oxidoreductase (EC 1.1.1.), encoded by AAFPMBHG_00672. Rhea 30183, 30184; MetaNetX MNXR99956.
- D-Galacturonate <-> D-Tagaturonate in the cytosol. Glucuronate isomerase (D-galacturonate) (EC 5.3.1.12), encoded by AAFPMBHG_01839 or AAFPMBHG_04822. KEGG R01983; MetaNetX MNXR100469.
- D-Altronate + Nicotinamide adenine dinucleotide <-> H+ + Nicotinamide adenine dinucleotide - reduced + D-Tagaturonate in the cytosol. Tagaturonate reductase (EC 1.1.1.58), encoded by AAFPMBHG_00417. Rhea 17813, 17814; KEGG R02555; MetaNetX MNXR104710.
- D-Galactonate -> 2-Dehydro-3-deoxy-D-galactonate + H2O in the cytosol. Galactonate dehydratase (EC 4.2.1.140, 4.2.1.6), encoded by AAFPMBHG_00514. Rhea 18649, 18650; KEGG R03033; MetaNetX MNXR99957.
- 2-Dehydro-3-deoxy-D-galactonate + ATP -> 2-Dehydro-3-deoxy-D-galactonate 6-phosphate + ADP + H+ in the cytosol. 2-dehydro-3-deoxygalactonokinase (EC 2.7.1.178, 2.7.1.58), encoded by AAFPMBHG_02757. Rhea 16525, 16526; KEGG R03387; MetaNetX MNXR97213.
- Beta D-Galactose -> D-Galactose in the periplasm. Aldose-1-epimerase (EC 5.1.3.3), encoded by AAFPMBHG_00703. Rhea 28675, 28676; MetaNetX MNXR99987.
- H2O + Melibiose -> D-Galactose + D-Glucose in the cytosol. A-galactosidase (melibiose) (EC 3.2.1.22), encoded by AAFPMBHG_02642 or AAFPMBHG_03955 or AAFPMBHG_04942. MetaNetX MNXR138470.
- ATP + D-Galactose <-> ADP + Alpha-D-Galactose 1-phosphate + H+ in the cytosol. Galactokinase (EC 2.7.1.6), encoded by AAFPMBHG_00704 or AAFPMBHG_03264. Rhea 13553, 13554; KEGG R01092; MetaNetX MNXR99985.
- D-Glucarate -> 5-Dehydro-4-deoxy-D-glucarate + H2O in the cytosol. Glucarate dehydratase (EC 4.2.1.40), encoded by AAFPMBHG_01292 or AAFPMBHG_01293. Rhea 14573, 14574; KEGG R02752; MetaNetX MNXR100220.
- Galactitol 1-phosphate + Nicotinamide adenine dinucleotide <-> H+ + Nicotinamide adenine dinucleotide - reduced + D-Tagatose 6-phosphate in the cytosol. Galactitol-1-phosphate dehydrogenase (EC 1.1.1.251), encoded by AAFPMBHG_04183 or AAFPMBHG_04213. KEGG R05571; MetaNetX MNXR100275.
- ATP + D-Tagatose 6-phosphate -> ADP + H+ + D-Tagatose 1,6-biphosphate in the cytosol. Phosphofructokinase (EC 2.7.1.11, 2.7.1.144, 2.7.1.56), encoded by AAFPMBHG_01913 or AAFPMBHG_04510 or AAFPMBHG_05000. Rhea 12420, 12421; KEGG R03236; MetaNetX MNXR102509.
- L-gulonate + 2 Nicotinamide adenine dinucleotide -> D-Fructuronate + 2 Nicotinamide adenine dinucleotide - reduced in the cytosol. L-gulonate reductase (EC 1.1.1.380), no gene assigned. MetaNetX MNXR100473.
- D-Glucuronate <-> D-Fructuronate in the cytosol. Glucuronate isomerase (D-glucuronate) (EC 5.3.1.12), encoded by AAFPMBHG_01839 or AAFPMBHG_04822. Rhea 13049, 13050; KEGG R01482; MetaNetX MNXR100468.
- D-Mannonate + Nicotinamide adenine dinucleotide <-> D-Fructuronate + H+ + Nicotinamide adenine dinucleotide - reduced in the cytosol. Mannonate oxidoreductase (EC 1.1.1.57), encoded by AAFPMBHG_00516 or AAFPMBHG_02728 or AAFPMBHG_04529. Rhea 15729, 15730; KEGG R02454; MetaNetX MNXR101389.
- 3-Phosphohydroxypyruvate + H2O -> Hydroxypyruvate + Phosphate in the cytosol. 3-phosphohydroxypyruvate phosphatase, encoded by AAFPMBHG_03845.
- H+ + Hydroxypyruvate + Nicotinamide adenine dinucleotide - reduced -> (R)-Glycerate + Nicotinamide adenine dinucleotide in the cytosol. Hydroxypyruvate reductase (NADH) (EC 1.1.1.26, 1.1.1.29, 1.1.1.81), encoded by AAFPMBHG_02101 or AAFPMBHG_04412. Rhea 17905, 17906; KEGG R01388; MetaNetX MNXR100325.
- H+ + Hydroxypyruvate + Nicotinamide adenine dinucleotide phosphate - reduced -> (R)-Glycerate + Nicotinamide adenine dinucleotide phosphate in the cytosol. Hydroxypyruvate reductase (NADPH) (EC 1.1.1.79, 1.1.1.81), encoded by AAFPMBHG_02101 or AAFPMBHG_04412. Rhea 18657, 18658; KEGG R01392; MetaNetX MNXR100336.
- 2-Inosose + H+ + Nicotinamide adenine dinucleotide phosphate - reduced -> Myo-Inositol + Nicotinamide adenine dinucleotide phosphate in the cytosol. Ketoinositol reductase, encoded by AAFPMBHG_00535 or AAFPMBHG_01568. MetaNetX MNXR100838.
- Myo-Inositol + O2 <-> D-Glucuronate + H2O + H+ in the cytosol. Myo-Inositol:oxygen oxidoreductase (EC 1.13.99.1), no gene assigned. Rhea 23696, 23697; KEGG R01184; MetaNetX MNXR100839.
- H2O + Lactose -> D-Galactose + D-Glucose in the cytosol. B-galactosidase (EC 3.2.1.108, 3.2.1.23), encoded by AAFPMBHG_03021 or AAFPMBHG_03066. Rhea 10076, 10077; KEGG R01100, R06114; MetaNetX MNXR101000.
- H2O + Lactose -> D-Galactose + D-Glucose in the periplasm. B-galactosidase (EC 3.2.1.108, 3.2.1.23), encoded by AAFPMBHG_03861. Rhea 10076, 10077; KEGG R01100, R06114; MetaNetX MNXR101000.
- L-Lyxose -> L-Xylulose in the cytosol. Lyxose isomerase (EC 5.3.1.-), encoded by AAFPMBHG_02651. KEGG R01906; MetaNetX MNXR138561.
- ATP + L-Xylulose -> ADP + H+ + L-Xylulose 5-phosphate in the cytosol. L-xylulokinase (EC 2.7.1.53), encoded by AAFPMBHG_03667. Rhea 18869, 18870; KEGG R01901; MetaNetX MNXR138925.
- D-Malate + Nicotinamide adenine dinucleotide -> CO2 + Nicotinamide adenine dinucleotide - reduced + Pyruvate in the cytosol. Malate decarboxylating oxidoreductase (decarboxylating) (EC 1.1.1.83), encoded by AAFPMBHG_03292. Rhea 18365, 18366; KEGG R00215; MetaNetX MNXR101339.
- H2O + 2(alpha-D-Mannosyl-6-phosphate)-D-glycerate -> (R)-Glycerate + D-Mannose 6-phosphate in the cytosol. 2-O-alpha-mannosyl-6-phosphate-D-glycerate hydrolase (EC 3.2.1.170), encoded by AAFPMBHG_02236. KEGG R09645; MetaNetX MNXR101397.
- H2O + D-Mannose 6-phosphate -> D-Mannose + Phosphate in the cytosol. Mannose 6-phosphate phosphatase, encoded by AAFPMBHG_01413 or AAFPMBHG_02740 or AAFPMBHG_03302. Rhea 28554, 28555; MetaNetX MNXR101671.
- ATP + D-Mannose -> ADP + H+ + D-Mannose 6-phosphate in the cytosol. Hexokinase (D-mannose:ATP) (EC 2.7.1.1, 2.7.1.7), no gene assigned. Rhea 11028, 11029; KEGG R01326; MetaNetX MNXR95795.
- D-Mannose 1-phosphate <-> D-Mannose 6-phosphate in the cytosol. Phosphomannomutase (EC 5.4.2.8), encoded by AAFPMBHG_03545. Rhea 11140, 11141; KEGG R01818; MetaNetX MNXR101729.
- H2O + 1-O-methyl-Beta-D-glucuronate -> D-Glucuronate + Methanol in the cytosol. 1-O-Methyl-Beta-D-glucuronidase, no gene assigned.
- Methanol + Nicotinamide adenine dinucleotide <-> Formaldehyde + H+ + Nicotinamide adenine dinucleotide - reduced in the cytosol. Alcohol dehydrogenase (methanol) (EC 1.1.1.244), encoded by AAFPMBHG_02755. Rhea 19401, 19402; KEGG R00605; MetaNetX MNXR95708.
- D-Mannonate -> 2-Dehydro-3-deoxy-D-gluconate + H2O in the cytosol. D-mannonate hydrolyase (EC 4.2.1.8), encoded by AAFPMBHG_02729 or AAFPMBHG_04530. Rhea 20097, 20098; KEGG R05606; MetaNetX MNXR138624.
- 2-Oxobutanoate + Coenzyme A -> Formate + Propanoyl-CoA in the cytosol. 2-Oxobutanoate formate lyase (EC 2.3.1.54), encoded by (AAFPMBHG_00158 and AAFPMBHG_00159) or (AAFPMBHG_00159 and AAFPMBHG_01551) or (AAFPMBHG_00158 and AAFPMBHG_00159 and AAFPMBHG_00391). Rhea 28054, 28055; KEGG R06987; MetaNetX MNXR102135.
- H+ + Nicotinamide adenine dinucleotide phosphate - reduced + O2 + Phenylacetyl-CoA -> H2O + Nicotinamide adenine dinucleotide phosphate + Ring 1,2-epoxyphenylacetyl-CoA in the cytosol. Ring 1,2-phenylacetyl-CoA epoxidase (NADPH), no gene assigned. MetaNetX MNXR102314.
- Ring 1,2-epoxyphenylacetyl-CoA <-> 2-oxepin-2(3H)-ylideneacetyl-CoA in the cytosol. Ring 1,2-epoxyphenylacetyl-CoA isomerase (oxepin-CoA forming), no gene assigned. MetaNetX MNXR103993.
- 2-oxepin-2(3H)-ylideneacetyl-CoA + 2 H2O + Nicotinamide adenine dinucleotide phosphate -> 3-oxo-5,6-dehydrosuberyl-CoA + 2 H+ + Nicotinamide adenine dinucleotide phosphate - reduced in the cytosol. Oxepin-CoA hydrolase/ 3-oxo-5,6-dehydrosuberyl-CoA semialdehyde dehydrogenase (NADP+), no gene assigned. Rhea 34875, 34876; MetaNetX MNXR102240.
- 3-oxo-5,6-dehydrosuberyl-CoA + Coenzyme A -> 2,3-dehydroadipyl-CoA + Acetyl-CoA in the cytosol. 3-oxo-5,6-dehydrosuberyl-CoA thiolase (EC 2.3.1.223), no gene assigned. Rhea 34439, 34440; MetaNetX MNXR102241.
- 2,3-dehydroadipyl-CoA + H2O <-> (3S)-3-Hydroxyadipyl-CoA in the cytosol. 2,3-dehydroadipyl-CoA hydratase (EC 4.2.1.17), encoded by AAFPMBHG_01745 or AAFPMBHG_04641. Rhea 34863, 34864; MetaNetX MNXR97357.
- Acetoacetate + Acetyl-CoA -> Acetoacetyl-CoA + Acetate in the cytosol. Acetyl-CoA:acetoacetyl-CoA transferase (EC 2.8.3.8, 2.8.3.9), encoded by AAFPMBHG_01678 or (AAFPMBHG_02081 and AAFPMBHG_02082). Rhea 27806, 27807; KEGG R01359; MetaNetX MNXR95193.
- Acetyl-CoA + Hexanoate (n-C6:0) -> Acetate + Hexanoyl-CoA (n-C6:0CoA) in the cytosol. Acetyl-CoA:hexanoate-CoA transferase (EC 2.8.3.8), encoded by AAFPMBHG_01039 or (AAFPMBHG_02081 and AAFPMBHG_02082). MetaNetX MNXR100751.
- 2-Phosphoglycolate + H2O -> Glycolate + Phosphate in the cytosol. Phosphoglycolate phosphatase (EC 3.1.3.18), encoded by AAFPMBHG_01453. Rhea 14369, 14370; KEGG R01334; MetaNetX MNXR102543.
- 2-Demethylmenaquinone 8 + Glycolate -> 2-Demethylmenaquinol 8 + Glyoxylate in the cytosol. Glycolate oxidase, no gene assigned. MetaNetX MNXR100341.
- H+ + D-Lactaldehyde + Nicotinamide adenine dinucleotide phosphate - reduced -> (R)-Propane-1,2-diol + Nicotinamide adenine dinucleotide phosphate in the cytosol. Propane-1,2-diol:NADP+ 1-oxidoreductase (EC 1.1.1), no gene assigned. MetaNetX MNXR103108.
- H+ + Nicotinamide adenine dinucleotide - reduced + O2 + Phenylpropanoate -> Cis-3-(3-carboxyethyl)-3,5-cyclohexadiene-1,2-diol + Nicotinamide adenine dinucleotide in the cytosol. Phenylpropanoate Dioxygenase (EC 1.14.12.19), encoded by AAFPMBHG_03658 and AAFPMBHG_03659 and AAFPMBHG_03660. Rhea 20357, 20358; MetaNetX MNXR103134.
- Cis-3-(3-carboxyethyl)-3,5-cyclohexadiene-1,2-diol + Nicotinamide adenine dinucleotide -> 3-(2,3-Dihydroxyphenyl)propanoate + H+ + Nicotinamide adenine dinucleotide - reduced in the cytosol. 2,3-dihydroxyphenylpropionate dehydrogenase (EC 1.3.1.87), encoded by AAFPMBHG_03661. Rhea 25062, 25063; MetaNetX MNXR97434.
- ATP + Alpha-D-Ribose 1-phosphate -> ADP + H+ + D-Ribose 1,5-bisphosphate in the cytosol. Ribose 1-phosphokinase, no gene assigned. Rhea 29775, 29776; MetaNetX MNXR103408.
- ATP + D-Ribose 1,5-bisphosphate -> ADP + 5-Phospho-alpha-D-ribose 1-diphosphate in the cytosol. Ribose-1,5-bisphosphokinase (EC 2.7.4.23), encoded by AAFPMBHG_02967. Rhea 20109, 20110; KEGG R06836; MetaNetX MNXR103407.
- H2O + Alpha-D-Ribose 5-phosphate -> Phosphate + D-Ribose in the periplasm. Ribose 5-phosphate phosphatase, encoded by AAFPMBHG_00453. MetaNetX MNXR103410.
- L-Rhamnose <-> L-Rhamnulose in the cytosol. L-rhamnose isomerase (EC 5.3.1.14), encoded by AAFPMBHG_02651. Rhea 23160, 23161; KEGG R02437; MetaNetX MNXR104038.
- ATP + L-Rhamnulose -> ADP + H+ + L-Rhamnulose 1-phosphate in the cytosol. Rhamnulokinase (EC 2.7.1.5), encoded by AAFPMBHG_03730. Rhea 20117, 20118; KEGG R03014; MetaNetX MNXR104039.
- H2O + D-Ribulose 5-phosphate -> Phosphate + D-Ribulose in the cytosol. Ribulose-5-Phosphate Phosphatase, encoded by AAFPMBHG_03482.
- H2O + Sucrose -> D-Fructose + D-Glucose in the cytosol. Sucrose hydrolyzing enzyme (EC 2.4.1.10, 2.4.1.4, 2.4.1.9, 3.2.1.10, 3.2.1.20, 3.2.1.26, 3.2.1.48), encoded by AAFPMBHG_03070 or AAFPMBHG_03825. KEGG R00801, R06087; MetaNetX MNXR104638.
- ATP + D-Tagatose-1-phosphate -> ADP + 3 H+ + D-Tagatose 1,6-biphosphate in the cytosol. D Tagatose 1 phosphate kinase, encoded by AAFPMBHG_05000. MetaNetX MNXR104664.
- L-tartrate -> H2O + Oxaloacetate in the cytosol. L(+)-tartrate dehydratase (EC 4.2.1.32), encoded by AAFPMBHG_02825 or (AAFPMBHG_02825 and AAFPMBHG_02826). Rhea 15413, 15414; KEGG R00339; MetaNetX MNXR104718.
- 2-Oxoglutarate + O2 + Taurine -> Aminoacetaldehyde + CO2 + H+ + Sulfite + Succinate in the cytosol. Taurine dioxygenase (EC 1.14.11.17), encoded by AAFPMBHG_00601. Rhea 15909, 15910; KEGG R05320; MetaNetX MNXR104730.
- Ubiquinone-8 + Tricarballylate -> Cis-Aconitate + Ubiquinol-8 in the cytosol. Tricarballylate oxidase, encoded by AAFPMBHG_02405 and AAFPMBHG_02406. MetaNetX MNXR104737.
- H2O + Trehalose -> 2 D-Glucose in the periplasm. Alpha,alpha-trehalase (periplasm) (EC 3.2.1.28), encoded by AAFPMBHG_02779. Rhea 20868, 20869; KEGG R00010, R06103; MetaNetX MNXR95163.
- H2O + UDP-N-acetyl-D-galactosamine -> N-Acetyl-D-galactosamine 1-phosphate + 2 H+ + UMP in the periplasm. UDP-N-acetyl-D-galactosamine pyrophosphohydrolase (periplasm) (EC 3.6.1.45), encoded by AAFPMBHG_03506. MetaNetX MNXR105017.
- N-Acetyl-D-galactosamine 1-phosphate + H2O -> N-Acetyl-D-galactosamine + Phosphate in the periplasm. N-acetyl-D-galactosamine 1-phosphatase (periplasm) (EC 3.1.3.10), no gene assigned. MetaNetX MNXR95233.
- H2O + UDP-N-acetyl-D-glucosamine -> N-Acetyl-D-glucosamine 1-phosphate + 2 H+ + UMP in the periplasm. UDP-N-acetyl-D-glucosamine pyrophosphohydrolase (periplasm) (EC 3.6.1.45), encoded by AAFPMBHG_03506. MetaNetX MNXR105020.
- N-Acetyl-D-glucosamine 1-phosphate + H2O -> N-Acetyl-D-glucosamine + Phosphate in the periplasm. N-acetyl-D-glucosamine 1-phosphatase (periplasm) (EC 3.1.3.10), no gene assigned. MetaNetX MNXR95245.
- H2O + UDPgalactose -> Alpha-D-Galactose 1-phosphate + 2 H+ + UMP in the periplasm. UDPgalactose pyrophosphohydrolase (EC 3.6.1.45), encoded by AAFPMBHG_03506. MetaNetX MNXR105060.
- Alpha-D-Galactose 1-phosphate + H2O -> D-Galactose + Phosphate in the periplasm. D-galactose 1-phosphatase (EC 3.1.3.94), encoded by AAFPMBHG_02431. Rhea 29315, 29316; KEGG R10622; MetaNetX MNXR99922.
- H2O + UDPglucose -> D-Glucose 1-phosphate + 2 H+ + UMP in the periplasm. UDPglucose pyrophosphohydrolase (EC 3.6.1.45, 3.6.1.8, 3.6.1.9), encoded by AAFPMBHG_03506. Rhea 29555, 29556; KEGG R00287; MetaNetX MNXR143430.
- H2O + UDP-D-glucuronate -> D-Glucuronate 1-phosphate + 2 H+ + UMP in the periplasm. UDP-D-glucuronate pyrophosphohydrolase (periplasm), encoded by AAFPMBHG_03506. Rhea 29559, 29560; MetaNetX MNXR105055.
- D-Glucuronate 1-phosphate + H2O -> D-Glucuronate + Phosphate in the periplasm. Glucuronate 1-phosphate phosphatase (periplasm), no gene assigned. MetaNetX MNXR100480.
- H2O + Uridine -> D-Ribose + Uracil in the cytosol. Uridine hydrolase (EC 3.2.2.3), encoded by AAFPMBHG_00203 or AAFPMBHG_00253 or AAFPMBHG_01212. Rhea 15577, 15578; KEGG R01080; MetaNetX MNXR105161.
- Flavin adenine dinucleotide oxidized + Pentanoyl-CoA <-> Flavin adenine dinucleotide reduced + Pent-2-enoyl-CoA in the cytosol. Acyl-CoA dehydrogenase (pentanoyl-CoA), no gene assigned. Rhea 43456, 43457; MetaNetX MNXR105196.
- D-Xylose <-> D-Xylulose in the cytosol. Xylose isomerase (EC 5.3.1.5), encoded by AAFPMBHG_01472. Rhea 22816, 22817; KEGG R01432; MetaNetX MNXR105253.
- ATP + D-Xylulose -> ADP + H+ + D-Xylulose 5-phosphate in the cytosol. Xylulokinase (EC 2.7.1.17), encoded by AAFPMBHG_03389 or AAFPMBHG_03667. Rhea 10964, 10965; KEGG R01639; MetaNetX MNXR105255.
- Gamma-glutamyl-gamma-butyraldehyde + H2O + Nicotinamide adenine dinucleotide phosphate <-> Gamma-glutamyl-gamma aminobutyric acid + 2 H+ + Nicotinamide adenine dinucleotide phosphate - reduced in the cytosol. Gamma-glutamyl-gamma aminobutyric acid dehydrogenase (EC 1.2.1.-), encoded by AAFPMBHG_03970. Rhea 28410, 28411; KEGG R07418; MetaNetX MNXR100113.
- Gamma-glutamyl-gamma aminobutyric acid + H2O -> 4-Aminobutanoate + L-Glutamate in the cytosol. Gamma-glutamyl-gamma-aminobutyric acid hydrolase (EC 3.5.1.94), encoded by AAFPMBHG_04117. Rhea 19737, 19738; KEGG R07419; MetaNetX MNXR100114.
- ATP + L-Glutamate + Putrescine -> ADP + Gamma-glutamyl-putrescine + H+ + Phosphate in the cytosol. Gamma glutamyl putrescine synthase (EC 6.3.1.11), encoded by AAFPMBHG_04118. MetaNetX MNXR100132.
- Gamma-glutamyl-putrescine + H2O + O2 -> Gamma-glutamyl-gamma-butyraldehyde + Hydrogen peroxide + Ammonium in the cytosol. Gamma glutamyl putrescine oxidase, encoded by AAFPMBHG_03969. MetaNetX MNXR100131.